One subsystem of KBase model GCF_000024905.1, a genome-scale metabolic model of Thermanaerovibrio acidaminovorans DSM 6589: 7 reactions and 4 genes.
The model file names no subsystems; reactions are grouped by the subsystem or pathway that their identifiers have in BiGG, VMH, KEGG or MetaCyc, so a group may be only a fragment of its pathway.

1. Undecaprenyl-diphosphate phosphohydrolase, EC 3.6.1.27
   H2O + Bactoprenyl diphosphate -> Phosphate + 2 H+ + Undecaprenylphosphate  (cytosol)
   Genes: Taci_0480

2. UDPMurAc(oyl-L-Ala-D-gamma-Glu-L-Lys-D-Ala-D-Ala):undecaprenyl-phosphate phospho-N-acetylmuramoyl-pentapeptide-transferase, EC 2.7.8.13
   Undecaprenylphosphate + UDPMurAc(oyl-L-Ala-D-gamma-Glu-L-Lys-D-Ala-D-Ala) <-> UMP + MurAc(oyl-L-Ala-D-gamma-Glu-L-Lys-D-Ala-D-Ala)-diphospho- undecaprenol  (cytosol)
   Genes: Taci_0869

3. UDP-N-acetylmuramoyl-L-alanyl-gamma-D-glutamyl-meso-2,6-diaminopimeloyl-D-alanyl-D-alanine:undecaprenyl-phosphate phospho-N-acetylmuramoyl-pentapeptide-transferase, EC 2.7.8.13
   Undecaprenylphosphate + UDP-N-acetylmuramoyl-L-alanyl-D-glutamyl-6-carboxy-L-lysyl-D-alanyl- D-alanine <-> UMP + Undecaprenyl-diphospho-N-acetylmuramoyl-L-alanyl-D-glutamyl-meso-2-6-diaminopimeloyl-D-alanyl-D-alanine  (cytosol)
   Genes: Taci_0869

4. UDP-N-acetyl-D-glucosamine:undecaprenyl-diphospho-N-acetylmuramoyl-L-alanyl-gamma-D-glutamyl-meso-2,6-diaminopimeloyl-D-alanyl-D-alanine 4-beta-N-acetylglucosaminlytransferase, EC 2.4.1.227
   UDP-N-acetylglucosamine + Undecaprenyl-diphospho-N-acetylmuramoyl-L-alanyl-D-glutamyl-meso-2-6-diaminopimeloyl-D-alanyl-D-alanine <-> UDP + Undecaprenyl-diphospho-N-acetylmuramoyl--N-acetylglucosamine-L-ala-D-glu-meso-2-6-diaminopimeloyl-D-ala-D-ala  (cytosol)
   Genes: Taci_0872

5. Undecaprenyl-diphospho-N-acetylmuramoyl-(N-acetylglucosamine)-, EC 6.3.1.2
   ATP + NH3 + Undecaprenyl-diphospho-N-acetylmuramoyl--N-acetylglucosamine-L-ala-D-glu-meso-2-6-diaminopimeloyl-D-ala-D-ala -> ADP + Phosphate + H+ + Undecaprenyl-diphospho-N-acetylmuramoyl-(N-acetylglucosamine)-L-alanyl-D-glutaminyl-meso-2,6-diaminopimeloyl-D-alanyl-D-alanine  (cytosol)
   Genes: Taci_1547

6. UDP-N-acetyl-D-glucosamine:N-acetyl-alpha-D-muramyl(oyl-L-Ala-gamma-D-Glu-L-Lys-D-Ala-D-Ala)-diphosphoundecaprenol 4-beta-N-acetylglucosaminlytransferase, EC 2.4.1.227
   UDP-N-acetylglucosamine + MurAc(oyl-L-Ala-D-gamma-Glu-L-Lys-D-Ala-D-Ala)-diphospho- undecaprenol <-> UDP + Undecaprenyl-diphospho-N-acetylmuramoyl-(N-acetylglucosamine)-L-alanyl-gamma-D-glutamyl-L-lysyl-D-alanyl-D-alanine  (cytosol)
   Genes: Taci_0872

7. Undecaprenyl-diphospho-N-acetylmuramoyl-(N-acetylglucosamine)-L-alanyl-gamma-D-glutamyl-L-lysyl-D-alanyl-D-alanine:ammonia ligase (ADP-forming), EC 6.3.5.-
   ATP + NH3 + Undecaprenyl-diphospho-N-acetylmuramoyl-(N-acetylglucosamine)-L-alanyl-gamma-D-glutamyl-L-lysyl-D-alanyl-D-alanine -> ADP + Phosphate + H+ + Undecaprenyl-diphospho-N-acetylmuramoyl-(N-acetylglucosamine)-L-alanyl-D-isoglutaminyl-L-lysyl-D-alanyl-D-alanine  (cytosol)
   Genes: Taci_1547

Genes: Taci_0872, Taci_0869, Taci_1547, Taci_0480

Subsystem: Peptidoglycan biosynthesis